# 2-Oxocarboxylic acid metabolism - Anaplasma phagocytophilum Dog2
KEGG pathway apd01210
Organism: Anaplasma phagocytophilum Dog2 (Prokaryotes > Bacteria > Alphaproteobacteria > Anaplasma)
Derived from the reference map by orthology, which does not show that the pathway is active here.
Class: Pathway map

2-Oxocarboxylic acids, also called 2-oxo acids and alpha-keto acids, are the most elementary set of metabolites that includes pyruvate (2-oxopropanoate), 2-oxobutanoate, oxaloacetate (2-oxosuccinate) and 2-oxoglutarate. This diagram illustrates the architecture of chain extension and modification reaction modules for 2-oxocarboxylic acids. The chain extension module RM001 is a tricarboxylic pathway where acetyl-CoA derived carbon is used to extend the chain length by one. The chain modification modules RM002 (including RM032) and RM033, together with a reductive amination step (RC00006 or RC00036), generate basic and branched-chain amino acids, respectively. The modification module RM030 is used in the biosynthesis of glucosinolates, a class of plant secondary metabolites, for conversion to oxime followed by addition of thio-glucose moiety. Furthermore, the chain extension from 2-oxoadipate to 2-oxosuberate is followed by coenzyme B biosynthesis in methonogenic archaea.

[Citrate cycle, first carbon oxidation, oxaloacetate => 2-oxoglutarate (module M00010, complete in this genome)]
1. Oxaloacetate + Acetyl-CoA => Citrate. Citrate + CoA <=> Acetyl-CoA + H2O + Oxaloacetate (R00351, EC 2.3.3.1). Catalysed by citrate synthase: gltA (YYY_05765).
2. Citrate => Isocitrate. Citrate <=> cis-Aconitate + H2O (R01325, EC 4.2.1.3). Catalysed by aconitate hydratase: acnA (YYY_05195). Then: Isocitrate <=> cis-Aconitate + H2O (R01900, EC 4.2.1.3). Catalysed by aconitate hydratase: acnA. Alternatively: Citrate <=> Isocitrate (R01324, EC 4.2.1.3). Catalysed by aconitate hydratase: acnA.
3. Isocitrate => 2-Oxoglutarate. Isocitrate + NADP+ <=> Oxalosuccinate + NADPH + H+ (R01899, EC 1.1.1.42). Catalysed by isocitrate dehydrogenase: YYY_05455. Then: Oxalosuccinate <=> 2-Oxoglutarate + CO2 (R00268, EC 1.1.1.42). Catalysed by isocitrate dehydrogenase: YYY_05455. Alternatively: Isocitrate + NADP+ <=> 2-Oxoglutarate + CO2 + NADPH + H+ (R00267, EC 1.1.1.42). Catalysed by isocitrate dehydrogenase: YYY_05455.

[Further reactions]
* N-Acetyl-L-glutamate => N-Acetyl-L-glutamate 5-phosphate. ATP + N-Acetyl-L-glutamate <=> ADP + N-Acetyl-L-glutamate 5-phosphate (R02649, EC 2.7.2.8). Catalysed by acetylglutamate kinase: YYY_02090.
* N-Acetyl-L-glutamate 5-semialdehyde => N-Acetylornithine. N-Acetylornithine + 2-Oxoglutarate <=> N-Acetyl-L-glutamate 5-semialdehyde + L-Glutamate (R02283, EC 2.6.1.11). Catalysed by acetylornithine/N-succinyldiaminopimelate aminotransferase: argD (YYY_04355).
* 4-Phospho-L-aspartate => L-Aspartate 4-semialdehyde. L-Aspartate 4-semialdehyde + Orthophosphate + NADP+ <=> 4-Phospho-L-aspartate + NADPH + H+ (R02291, EC 1.2.1.11). Catalysed by aspartate-semialdehyde dehydrogenase: YYY_06315.
* Links 2-Oxoglutarate + L-Phenylalanine and L-Glutamate + Phenylpyruvate. L-Phenylalanine + 2-Oxoglutarate <=> Phenylpyruvate + L-Glutamate (R00694, EC 2.6.1.1). Catalysed by aspartate aminotransferase: YYY_03135.
* Links 2-Oxoglutarate + L-Tyrosine and L-Glutamate + 3-(4-Hydroxyphenyl)pyruvate. L-Tyrosine + 2-Oxoglutarate <=> 3-(4-Hydroxyphenyl)pyruvate + L-Glutamate (R00734, EC 2.6.1.1). Catalysed by aspartate aminotransferase: YYY_03135.
* 2-Oxoglutarate => Succinyl-CoA. 2-Oxoglutarate + CoA + NAD+ <=> Succinyl-CoA + CO2 + NADH + H+ (R08549, EC 1.2.1.105). Catalysed by 2-oxoglutarate dehydrogenase E1 component: sucA (YYY_03975); dihydrolipoyl dehydrogenase: YYY_00315, YYY_01935, YYY_04940; 2-oxoglutarate dehydrogenase E2 component (dihydrolipoamide succinyltransferase): YYY_05600.
* 2-Oxoadipate => Glutaryl-CoA. 2-Oxoadipate + CoA + NAD+ <=> Glutaryl-CoA + CO2 + NADH + H+ (R01933, EC 1.2.1.-). Catalysed by dihydrolipoyl dehydrogenase: YYY_00315, YYY_01935, YYY_04940; 2-oxoglutarate dehydrogenase E2 component (dihydrolipoamide succinyltransferase): YYY_05600.
* Pyruvate => Acetyl-CoA. Pyruvate + CoA + NAD+ <=> Acetyl-CoA + CO2 + NADH + H+ (R00209, EC 1.2.1.104). Catalysed by pyruvate dehydrogenase E1 component subunit alpha: YYY_00410; pyruvate dehydrogenase E1 component subunit beta: YYY_06125; dihydrolipoyl dehydrogenase: YYY_00315, YYY_01935, YYY_04940; pyruvate dehydrogenase E2 component (dihydrolipoyllysine-residue acetyltransferase): YYY_05885.
* 3-Methyl-2-oxobutanoic acid => 2-Methylpropanoyl-CoA. 3-Methyl-2-oxobutanoic acid + CoA + NAD+ <=> 2-Methylpropanoyl-CoA + CO2 + NADH + H+ (R01210, EC 1.2.1.25). Catalysed by dihydrolipoyl dehydrogenase: YYY_00315, YYY_01935, YYY_04940.
* (S)-3-Methyl-2-oxopentanoic acid => (S)-2-Methylbutanoyl-CoA. (S)-3-Methyl-2-oxopentanoic acid + CoA + NAD+ <=> (S)-2-Methylbutanoyl-CoA + CO2 + NADH + H+ (R03171, EC 1.2.1.25). Catalysed by dihydrolipoyl dehydrogenase: YYY_00315, YYY_01935, YYY_04940.
* Oxaloacetate <=> L-Aspartate. L-Aspartate + 2-Oxoglutarate <=> Oxaloacetate + L-Glutamate (R00355, EC 2.6.1.1). Catalysed by aspartate aminotransferase: YYY_03135.
* 4-Methyl-2-oxopentanoate => 3-Methylbutanoyl-CoA. 4-Methyl-2-oxopentanoate + CoA + NAD+ <=> 3-Methylbutanoyl-CoA + CO2 + NADH + H+ (R01651, EC 1.2.1.25). Catalysed by dihydrolipoyl dehydrogenase: YYY_00315, YYY_01935, YYY_04940.

[Modules complete in this genome]
* Citrate cycle, first carbon oxidation, oxaloacetate => 2-oxoglutarate (M00010)
* Citrate cycle, second carbon oxidation, 2-oxoglutarate => oxaloacetate (M00011)
* Pyruvate oxidation, pyruvate => acetyl-CoA (M00307)

[Related pathways]
* Citrate cycle (TCA cycle); Arginine biosynthesis; Alanine, aspartate and glutamate metabolism; Glycine, serine and threonine metabolism; Cysteine and methionine metabolism; Lysine biosynthesis; Lysine degradation; Pyruvate metabolism; Propanoate metabolism; Methane metabolism
